A KEGG organism pathway
Organism: Penaeus monodon (black tiger shrimp) (Eukaryotes > Animals > other Arthropods > Crustaceans) (part 5 of 9)
The steps and any description are KEGG's general ones. This genome's genes are matched to them by orthology.

## Further reactions
- 5'-Methylthioadenosine <=> S-Methyl-5-thio-D-ribose 1-phosphate. 5'-Methylthioadenosine + Orthophosphate <=> Adenine + S-Methyl-5-thio-D-ribose 1-phosphate (R01402, EC 2.4.2.28). Catalysed by 5'-methylthioadenosine phosphorylase: 119575556.
- 1,2-Dihydroxy-5-(methylthio)pent-1-en-3-one <=> 4-Methylthio-2-oxobutanoic acid. 1,2-Dihydroxy-5-(methylthio)pent-1-en-3-one + Oxygen <=> 4-Methylthio-2-oxobutanoic acid + Formate (R07364, EC 1.13.11.54). Catalysed by 1,2-dihydroxy-3-keto-5-methylthiopentene dioxygenase: 119569653, 119590061.
- 4-Methylthio-2-oxobutanoic acid <=> L-Methionine. 4-Methylthio-2-oxobutanoic acid + L-Glutamate <=> L-Methionine + 2-Oxoglutarate (R07396, EC 2.6.1.5). Catalysed by tyrosine aminotransferase: 119582467.
- 3-Methyl-2-oxobutanoic acid <=> L-Valine. L-Valine + 2-Oxoglutarate <=> 3-Methyl-2-oxobutanoic acid + L-Glutamate (R01214, EC 2.6.1.42). Catalysed by branched-chain amino acid aminotransferase: Bcat.
- (S)-3-Methyl-2-oxopentanoic acid <=> L-Isoleucine. L-Isoleucine + 2-Oxoglutarate <=> (S)-3-Methyl-2-oxopentanoic acid + L-Glutamate (R02199, EC 2.6.1.42). Catalysed by branched-chain amino acid aminotransferase: Bcat.
- D-Glycerate <=> 2-Phospho-D-glycerate. D-Glycerate + ATP <=> 2-Phospho-D-glycerate + ADP (R08572, EC 2.7.1.165). Catalysed by glycerate 2-kinase: 119585680, 119587139.
- L-Glutamate <=> L-Glutamyl-tRNA(Glu). tRNA(Glu) + L-Glutamate + ATP <=> L-Glutamyl-tRNA(Glu) + Diphosphate + AMP (R05578, EC 6.1.1.17). Catalysed by glutamyl-tRNA synthetase: GluRS-m (119587859); bifunctional glutamyl/prolyl-tRNA synthetase: GluProRS (119578814).
- Malonyl-[acp] methyl ester <=> 3-Ketoglutaryl-[acp] methyl ester. Malonyl-[acp] methyl ester + Malonyl-[acyl-carrier protein] <=> 3-Ketoglutaryl-[acp] methyl ester + CO2 + Acyl-carrier protein (R10115, EC 2.3.1.179). Catalysed by 3-oxoacyl-[acyl-carrier-protein] synthase II: 119590621.
- Glutaryl-[acp] methyl ester <=> 3-Ketopimeloyl-[acp] methyl ester. Glutaryl-[acp] methyl ester + Malonyl-[acyl-carrier protein] <=> 3-Ketopimeloyl-[acp] methyl ester + CO2 + Acyl-carrier protein (R10119, EC 2.3.1.179). Catalysed by 3-oxoacyl-[acyl-carrier-protein] synthase II: 119590621.
- Uridine <=> alpha-D-Ribose 1-phosphate. Uridine + Orthophosphate <=> Uracil + alpha-D-Ribose 1-phosphate (R01876, EC 2.4.2.3). Catalysed by uridine phosphorylase: 119596942.
- Riboflavin <=> FMN. ATP + Riboflavin <=> ADP + FMN (R00549, EC 2.7.1.26). Catalysed by riboflavin kinase: Rfk (119591394).
- FMN <=> FAD. ATP + FMN <=> Diphosphate + FAD (R00161, EC 2.7.7.2). Catalysed by FAD synthetase: 119575273, 119592637.
- 5-Methoxy-2-methyl-3-(all-trans-polyprenyl)benzene-1,4-diol <=> 3-Demethylubiquinol. 5-Methoxy-2-methyl-3-(all-trans-polyprenyl)benzene-1,4-diol + Reduced acceptor + Oxygen <=> 3-Demethylubiquinol + Acceptor + H2O (R12067, EC 1.14.99.60). Catalysed by 3-demethoxyubiquinol 3-hydroxylase: Coq7.
- meso-2,6-Diaminoheptanedioate <=> L-Lysine. meso-2,6-Diaminoheptanedioate <=> L-Lysine + CO2 (R00451, EC 4.1.1.20). Catalysed by diaminopimelate decarboxylase: 119589978.
- L-Homocysteine <=> L-Methionine. 5-Methyltetrahydrofolate + L-Homocysteine <=> Tetrahydrofolate + L-Methionine (R00946, EC 2.1.1.13). Catalysed by 5-methyltetrahydrofolate--homocysteine methyltransferase: 119576734.
- Cob(II)yrinate a,c diamide <=> Adenosyl cobyrinate a,c diamide. 2 ATP + 2 Cob(II)yrinate a,c diamide + [Reduced NADPH---hemoprotein reductase] <=> 2 Triphosphate + 2 Adenosyl cobyrinate a,c diamide + [Oxidized NADPH---hemoprotein reductase] (R12184, EC 2.5.1.17). Catalysed by cob(I)alamin adenosyltransferase: 119585008.
- 5-Carboxy-2-pentenoyl-CoA <=> (3S)-3-Hydroxyadipyl-CoA. 5-Carboxy-2-pentenoyl-CoA + H2O <=> (3S)-3-Hydroxyadipyl-CoA (R06942, EC 4.2.1.17). Catalysed by enoyl-CoA hydratase: Echs1; enoyl-CoA hydratase / long-chain 3-hydroxyacyl-CoA dehydrogenase: Mtpalpha.
- (3S)-3-Hydroxyadipyl-CoA <=> 3-Oxoadipyl-CoA. (3S)-3-Hydroxyadipyl-CoA + NAD+ <=> 3-Oxoadipyl-CoA + NADH + H+ (R06941, EC 1.1.1.35). Catalysed by 3-hydroxyacyl-CoA dehydrogenase: 119595576.
- D-Fructose 6-phosphate <=> D-Mannose 6-phosphate. D-Mannose 6-phosphate <=> D-Fructose 6-phosphate (R00772, EC 5.3.1.8). Catalysed by mannose-6-phosphate isomerase: 119592173, 119592177.
- Oxaloacetate <=> L-Aspartate. L-Aspartate + 2-Oxoglutarate <=> Oxaloacetate + L-Glutamate (R00355, EC 2.6.1.1). Catalysed by aspartate aminotransferase, cytoplasmic: Got1; aspartate aminotransferase, mitochondrial: Got2.
- Pyruvate <=> L-Alanine. L-Alanine + 2-Oxoglutarate <=> Pyruvate + L-Glutamate (R00258, EC 2.6.1.2). Catalysed by alanine transaminase: 119586106.
- L-Citrulline + L-Aspartate <=> N-(L-Arginino)succinate. ATP + L-Citrulline + L-Aspartate <=> AMP + Diphosphate + N-(L-Arginino)succinate (R01954, EC 6.3.4.5). Catalysed by argininosuccinate synthase: Ass (119572464).
- 7,8-Dihydroneopterin 3'-triphosphate <=> 6-Carboxy-5,6,7,8-tetrahydropterin. 7,8-Dihydroneopterin 3'-triphosphate + H2O <=> 6-Carboxy-5,6,7,8-tetrahydropterin + Acetaldehyde + Triphosphate (R09959, EC 4.1.2.50). Catalysed by 6-pyruvoyltetrahydropterin/6-carboxytetrahydropterin synthase: purple.
- Acetate <=> Acetyl-CoA. ATP + Acetate + CoA <=> AMP + Diphosphate + Acetyl-CoA (R00235, EC 6.2.1.1). Catalysed by acetyl-CoA synthetase: 119579007, AcCoAS (119585102).
- L-Gulonate <=> L-Gulono-1,4-lactone. L-Gulono-1,4-lactone + H2O <=> L-Gulonate (R02933, EC 3.1.1.17). Catalysed by gluconolactonase: 119588682.
- 2-Oxo-3-hydroxy-4-phosphobutanoate <=> O-Phospho-4-hydroxy-L-threonine. O-Phospho-4-hydroxy-L-threonine + 2-Oxoglutarate <=> 2-Oxo-3-hydroxy-4-phosphobutanoate + L-Glutamate (R05085, EC 2.6.1.52). Catalysed by phosphoserine aminotransferase: 119599182.
- Pyridoxine phosphate <=> Pyridoxal phosphate. Pyridoxine phosphate + Oxygen <=> Hydrogen peroxide + Pyridoxal phosphate (R00278, EC 1.4.3.5). Catalysed by pyridoxamine 5'-phosphate oxidase: 119576135.
- Thiamin monophosphate <=> Thiamine. Thiamin monophosphate + H2O <=> Thiamine + Orthophosphate (R02135, EC 3.1.3.1). Catalysed by alkaline phosphatase: 119569629, 119569678, 119570267, 119583480, 119585722, 119585807, 119585949, 119589253, 119592551.
- Thiamine <=> Thiamin diphosphate. ATP + Thiamine <=> AMP + Thiamin diphosphate (R00619, EC 2.7.6.2). Catalysed by thiamine pyrophosphokinase: 119578888.
- 17alpha-Hydroxypregnenolone <=> 17alpha-Hydroxyprogesterone. 17alpha-Hydroxypregnenolone + NAD+ <=> 17alpha-Hydroxyprogesterone + NADH + H+ (R03327, EC 1.1.1.145, 5.3.3.1). Catalysed by 3beta-hydroxy-Delta5-steroid dehydrogenase / steroid Delta-isomerase: 119576789.
- 17alpha-Hydroxyprogesterone <=> 5alpha-Pregnan-17alpha-ol-3,20-dione. 5alpha-Pregnan-17alpha-ol-3,20-dione + NADP+ <=> 17alpha-Hydroxyprogesterone + NADPH + H+ (R13215, EC 1.3.1.22). Catalysed by 3-oxo-5-alpha-steroid 4-dehydrogenase 1: 119575940.
- Pregnenolone <=> Progesterone. Pregnenolone + NAD+ <=> Progesterone + NADH + H+ (R02216, EC 1.1.1.145, 5.3.3.1). Catalysed by 3beta-hydroxy-Delta5-steroid dehydrogenase / steroid Delta-isomerase: 119576789.
- L-Glutamine <=> Carbamoyl phosphate. 2 ATP + L-Glutamine + HCO3- + H2O <=> 2 ADP + Orthophosphate + L-Glutamate + Carbamoyl phosphate (R00575, EC 6.3.5.5). Catalysed by carbamoyl-phosphate synthase / aspartate carbamoyltransferase / dihydroorotase: 119580557.
- Carbamoyl phosphate <=> N-Carbamoyl-L-aspartate. Carbamoyl phosphate + L-Aspartate <=> Orthophosphate + N-Carbamoyl-L-aspartate (R01397, EC 2.1.3.2). Catalysed by carbamoyl-phosphate synthase / aspartate carbamoyltransferase / dihydroorotase: 119580557.
- N-Carbamoyl-L-aspartate <=> (S)-Dihydroorotate. (S)-Dihydroorotate + H2O <=> N-Carbamoyl-L-aspartate (R01993, EC 3.5.2.3). Catalysed by carbamoyl-phosphate synthase / aspartate carbamoyltransferase / dihydroorotase: 119580557.
- Orotate + 5-Phospho-alpha-D-ribose 1-diphosphate <=> Orotidine 5'-phosphate. Orotidine 5'-phosphate + Diphosphate <=> Orotate + 5-Phospho-alpha-D-ribose 1-diphosphate (R01870, EC 2.4.2.10). Catalysed by uridine monophosphate synthetase: r-l (119591246).
- Orotidine 5'-phosphate <=> UMP. Orotidine 5'-phosphate <=> UMP + CO2 (R00965, EC 4.1.1.23). Catalysed by uridine monophosphate synthetase: r-l.
- [Protein]-L-serine + UDP-N-acetyl-D-galactosamine <=> Tn antigen. UDP-N-acetyl-D-galactosamine + [Protein]-L-serine <=> UDP + Tn antigen (R05907, EC 2.4.1.41). Catalysed by polypeptide N-acetylgalactosaminyltransferase: 119572372, Pgant2 (119573345), 119576598, 119588088, Pgant7 (119592631), 119594585, 119597444, 119598140.
- Tn antigen <=> Thomsen-Friedenreich antigen. UDP-D-galactose + Tn antigen <=> UDP + Thomsen-Friedenreich antigen (R05908, EC 2.4.1.122). Catalysed by glycoprotein-N-acetylgalactosamine 3-beta-galactosyltransferase: 119575837, 119576026, 119576027, 119576352, 119576353, 119576357, 119576358, 119576454, 119580760, 119580819, 119593057, 119593079, 119597207.
- L-Threonine <=> 2-Oxobutanoate. L-Threonine <=> 2-Oxobutanoate + Ammonia (R00996, EC 4.3.1.19). Catalysed by threonine dehydratase: 119574423; L-serine/L-threonine ammonia-lyase: 119568838, 119568840, 119589161.
- L-Cystathionine <=> L-Cysteine. L-Cystathionine + H2O <=> L-Cysteine + Ammonia + 2-Oxobutanoate (R01001, EC 4.4.1.1). Catalysed by cystathionine gamma-lyase: Cth (119596235).
- N-Acetyl-D-mannosamine 6-phosphate <=> N-Acetylneuraminate 9-phosphate. N-Acetylneuraminate 9-phosphate + Orthophosphate <=> N-Acetyl-D-mannosamine 6-phosphate + Phosphoenolpyruvate + H2O (R04435, EC 2.5.1.56, 2.5.1.57). Catalysed by sialic acid synthase: NANS (119575012).
- N-Acetylneuraminate <=> CMP-N-acetylneuraminate. CTP + N-Acetylneuraminate <=> Diphosphate + CMP-N-acetylneuraminate (R01117, EC 2.7.7.43). Catalysed by N-acylneuraminate/3-deoxy-D-glycero-D-galacto-nononate cytidylyltransferase: Csas (119597208).
- Ammonia <=> L-Glutamine. ATP + L-Glutamate + Ammonia <=> ADP + Orthophosphate + L-Glutamine (R00253, EC 6.3.1.2). Catalysed by glutamine synthetase: 119588541, 119588542, 119588543, 119588544, 119588841.
- (2R)-3-Sulfolactate <=> 3-Sulfopyruvate. (2R)-3-Sulfolactate + NAD+ <=> 3-Sulfopyruvate + NADH + H+ (R07136, EC 1.1.1.37). Catalysed by malate dehydrogenase: Mdh1; malate dehydrogenase: Mdh2.
- N-Acetylornithine <=> L-Ornithine. N-Acetylornithine + H2O <=> Acetate + L-Ornithine (R00669, EC 3.5.1.14). Catalysed by aminoacylase: 119582562.
- L-Aspartate <=> beta-Alanine. L-Aspartate <=> beta-Alanine + CO2 (R00489, EC 4.1.1.11, 4.1.1.15). Catalysed by glutamate decarboxylase: Gad1; sulfinoalanine decarboxylase / aspartate 1-decarboxylase: black (119589819), 119590788, 119590801, 119590802.
- (GalNAc)2 (GlcA)1 (LIdoA)1 (S)3 <=> (GalNAc)2 (GlcA)1 (LIdoA)1 (S)2. G13041 + H2O <=> G13042 + Sulfate (R07821, EC 3.1.6.13). Catalysed by iduronate 2-sulfatase: Ids.
- Acetoacetate <=> (R)-3-Hydroxybutanoate. (R)-3-Hydroxybutanoate + NAD+ <=> Acetoacetate + NADH + H+ (R01361, EC 1.1.1.30). Catalysed by 3-hydroxybutyrate dehydrogenase: 119573186, 119573187, 119578739, 119579247, 119579338, 119579465, 119579484, 119579690, 119585080.
- 3-Aminopropanal <=> beta-Alanine. 3-Aminopropanal + NAD+ + H2O <=> beta-Alanine + NADH + H+ (R00904, EC 1.2.1.3, 1.2.1.5). Catalysed by aldehyde dehydrogenase (NAD+): 119571262, 119576046, Aldh, 119584421; aldehyde dehydrogenase (NAD(P)+): 119580779, 119592684, 119593413; aldehyde dehydrogenase family 9 member A1: 119579016; aldehyde dehydrogenase family 7 member A1: Aldh7A1.
- N-Acetyl-alpha-D-galactosamine 1-phosphate <=> UDP-N-acetyl-D-galactosamine. UTP + N-Acetyl-alpha-D-galactosamine 1-phosphate <=> Diphosphate + UDP-N-acetyl-D-galactosamine (R10183, EC 2.7.7.83). Catalysed by UDP-N-acetylglucosamine/UDP-N-acetylgalactosamine diphosphorylase: mmy.
- Glycerone <=> Glycerone phosphate. ATP + Glycerone <=> ADP + Glycerone phosphate (R01011, EC 2.7.1.29). Catalysed by triose/dihydroxyacetone kinase / FAD-AMP lyase (cyclizing): 119599458.
- N4-Acetylaminobutanal <=> 4-Acetamidobutanoate. N4-Acetylaminobutanal + NAD+ + H2O <=> 4-Acetamidobutanoate + NADH + H+ (R05050, EC 1.2.1.3). Catalysed by aldehyde dehydrogenase (NAD+): 119571262, 119576046, Aldh, 119584421; aldehyde dehydrogenase family 9 member A1: 119579016; aldehyde dehydrogenase family 7 member A1: Aldh7A1.
- L-Tryptophan <=> 5-Hydroxy-L-tryptophan. Tetrahydrobiopterin + L-Tryptophan + Oxygen <=> 5-Hydroxy-L-tryptophan + Dihydrobiopterin + H2O (R01814, EC 1.14.16.4). Catalysed by tryptophan 5-monooxygenase: Trhn (119584979).
- (S)-Malate <=> Pyruvate + CO2. (S)-Malate + NADP+ <=> Pyruvate + CO2 + NADPH + H+ (R00216, EC 1.1.1.40). Catalysed by malate dehydrogenase (oxaloacetate-decarboxylating)(NADP+): 119581157.
- Sulfate <=> Adenylyl sulfate. ATP + Sulfate <=> Diphosphate + Adenylyl sulfate (R00529, EC 2.7.7.4). Catalysed by 3'-phosphoadenosine 5'-phosphosulfate synthase: Papss (119578839).
- Adenylyl sulfate <=> 3'-Phosphoadenylyl sulfate. ATP + Adenylyl sulfate <=> ADP + 3'-Phosphoadenylyl sulfate (R00509, EC 2.7.1.25). Catalysed by 3'-phosphoadenosine 5'-phosphosulfate synthase: Papss.
- [Protein]-S8-aminomethyldihydrolipoyllysine + Tetrahydrofolate <=> Dihydrolipoylprotein + 5,10-Methylenetetrahydrofolate + Ammonia (R04125, EC 2.1.2.10). Catalysed by glycine cleavage system T protein (aminomethyltransferase): 119575380.
- 2,5-Dioxopentanoate <=> 2-Oxoglutarate. 2,5-Dioxopentanoate + NADP+ + H2O <=> 2-Oxoglutarate + NADPH + H+ (R00264, EC 1.2.1.3). Catalysed by aldehyde dehydrogenase (NAD+): 119571262, 119576046, Aldh, 119584421.
- Phenylpyruvate <=> L-Phenylalanine. L-Phenylalanine + 2-Oxoglutarate <=> Phenylpyruvate + L-Glutamate (R00694, EC 2.6.1.1, 2.6.1.5). Catalysed by tyrosine aminotransferase: 119582467; aspartate aminotransferase, cytoplasmic: Got1; aspartate aminotransferase, mitochondrial: Got2.
- 1D-myo-Inositol 1,3,4-trisphosphate <=> 1D-myo-Inositol 1,3,4,6-tetrakisphosphate. ATP + 1D-myo-Inositol 1,3,4-trisphosphate <=> ADP + 1D-myo-Inositol 1,3,4,6-tetrakisphosphate (R03429, EC 2.7.1.159). Catalysed by inositol-1,3,4-trisphosphate 5/6-kinase / inositol-tetrakisphosphate 1-kinase: 119575539.
- L-Glutamate 5-semialdehyde <=> L-Glutamate. L-Glutamate 5-semialdehyde + NADP+ + H2O <=> L-Glutamate + NADPH + H+ (R13148, EC 1.2.1.88). Catalysed by 1-pyrroline-5-carboxylate dehydrogenase: P5CDh1 (119578838).
- D-Mannose 6-phosphate <=> 3-Deoxy-D-glycero-D-galacto-non-2-ulopyranosonate 9-phosphate. Phosphoenolpyruvate + D-Mannose 6-phosphate + H2O <=> 3-Deoxy-D-glycero-D-galacto-non-2-ulopyranosonate 9-phosphate + Orthophosphate (R11439, EC 2.5.1.132). Catalysed by sialic acid synthase: NANS.
- 3-Deoxy-D-glycero-D-galacto-non-2-ulopyranosonate <=> CMP-3-deoxy-D-glycero-D-galacto-non-2-ulopyranosonate. CTP + 3-Deoxy-D-glycero-D-galacto-non-2-ulopyranosonate <=> Diphosphate + CMP-3-deoxy-D-glycero-D-galacto-non-2-ulopyranosonate (R11441, EC 2.7.7.92). Catalysed by N-acylneuraminate/3-deoxy-D-glycero-D-galacto-nononate cytidylyltransferase: Csas.
- UDP-glucuronate <=> UDP-D-xylose. UDP-glucuronate <=> UDP-D-xylose + CO2 (R01384, EC 4.1.1.35). Catalysed by UDP-glucuronate decarboxylase: 119575203, 119575205.
- N-Acetyl-D-glucosamine <=> N-Acetyl-D-glucosamine 6-phosphate. ATP + N-Acetyl-D-glucosamine <=> ADP + N-Acetyl-D-glucosamine 6-phosphate (R01201, EC 2.7.1.59). Catalysed by N-acetylglucosamine kinase: 119574000.
- N-Acylsphingosine <=> Glucosylceramide. UDP-glucose + N-Acylsphingosine <=> UDP + Glucosylceramide (R01497, EC 2.4.1.80). Catalysed by ceramide glucosyltransferase: GlcT (119595762).
- Betaine aldehyde <=> Betaine. Betaine aldehyde + NAD+ + H2O <=> Betaine + NADH + 2 H+ (R02565, EC 1.2.1.8). Catalysed by aldehyde dehydrogenase family 7 member A1: Aldh7A1.
- Betaine aldehyde <=> Betaine. Betaine aldehyde + NADP+ + H2O <=> Betaine + NADPH + 2 H+ (R02566, EC 1.2.1.8). Catalysed by aldehyde dehydrogenase family 7 member A1: Aldh7A1.
- Lactosylceramide <=> Globotriaosylceramide. UDP-D-galactose + Lactosylceramide <=> UDP + Globotriaosylceramide (R05960, EC 2.4.1.228). Catalysed by lactosylceramide 4-alpha-galactosyltransferase: 119573601, 119574191, 119574192, 119582221, 119582345, 119584304, 119584855.
- Lc3Cer <=> Paragloboside. UDP-D-galactose + Lc3Cer <=> UDP + Paragloboside (R05977, EC 2.4.1.-). Catalysed by beta-1,4-galactosyltransferase 3: 119596038.
- Hexadecanoic acid <=> Palmitoyl-CoA. ATP + Hexadecanoic acid + CoA <=> AMP + Palmitoyl-CoA + Diphosphate (R01280, EC 6.2.1.3). Catalysed by long-chain-fatty-acid---CoA ligase: 119577696, 119579374, Acsl (119591546), 119594457, 119594485; long-chain-fatty-acid---CoA ligase: 119592009.
- Ubiquinone + NADH + H+ => Ubiquinol + NAD+. Ubiquinone + NADH + H+ + 4 H+ <=> Ubiquinol + NAD+ + 4 H+ (R11945, EC 7.1.1.2). Catalysed by NADH-ubiquinone oxidoreductase chain 1: ND1 (808981); NADH-ubiquinone oxidoreductase chain 2: ND2 (808982); NADH-ubiquinone oxidoreductase chain 3: ND3 (808983); NADH-ubiquinone oxidoreductase chain 4: ND4 (808984); NADH-ubiquinone oxidoreductase chain 4L: ND4L (808985); NADH-ubiquinone oxidoreductase chain 5: ND5 (808986); NADH-ubiquinone oxidoreductase chain 6: ND6 (808974); NADH dehydrogenase (ubiquinone) Fe-S protein 1: ND-75 (119576184); NADH dehydrogenase (ubiquinone) Fe-S protein 2: ND-49 (119577941); NADH dehydrogenase (ubiquinone) Fe-S protein 3: ND-30 (119574174); NADH dehydrogenase (ubiquinone) Fe-S protein 7: 119581884; NADH dehydrogenase (ubiquinone) Fe-S protein 8: ND-23 (119571211); NADH dehydrogenase (ubiquinone) flavoprotein 1: ND-51 (119598968); NADH dehydrogenase (ubiquinone) flavoprotein 2: ND-24 (119592692).
- Ubiquinone + Succinate <=> Ubiquinol + Fumarate (R13223, EC 1.3.5.1). Catalysed by succinate dehydrogenase (ubiquinone) iron-sulfur subunit: SdhB.
- D-Ribose 5-phosphate <=> 5-Phospho-alpha-D-ribose 1-diphosphate. ATP + D-Ribose 5-phosphate <=> AMP + 5-Phospho-alpha-D-ribose 1-diphosphate (R01049, EC 2.7.6.1). Catalysed by ribose-phosphate pyrophosphokinase: Prps (119573380).
- (Glc)3 (GlcNAc)2 (Man)9 (PP-Dol)1 + Protein asparagine <=> Dolichyl diphosphate + (Glc)3 (GlcNAc)2 (Man)9 (Asn)1. Protein asparagine + G00008 <=> Dolichyl diphosphate + G00009 (R05976, EC 2.4.99.18). Catalysed by dolichyl-diphosphooligosaccharide---protein glycosyltransferase: Stt3B (119580815), Stt3A (119599262); dolichyl-diphosphooligosaccharide---protein glycosyltransferase subunit 1 (ribophorin I): 119597946; dolichyl-diphosphooligosaccharide---protein glycosyltransferase subunit 2 (ribophorin II): OstDelta (119594667); dolichyl-diphosphooligosaccharide---protein glycosyltransferase subunit DAD1/OST2: Dad1 (119596950); dolichyl-diphosphooligosaccharide---protein glycosyltransferase subunit DDOST/WBP1: Ost48 (119591760).
- ADP + Orthophosphate <=> ATP + H2O. ATP + H2O <=> ADP + Orthophosphate (R00086, EC 3.6.1.15, 3.6.1.5). Catalysed by apyrase: 119576966; nucleoside-triphosphatase: 119597739.
- Malonyl-[acyl-carrier protein] + Hexadecanoyl-[acp] <=> 3-Oxostearoyl-[acp]. Hexadecanoyl-[acp] + Malonyl-[acyl-carrier protein] <=> 3-Oxostearoyl-[acp] + Acyl-carrier protein + CO2 (R07762, EC 2.3.1.179, 2.3.1.199). Catalysed by 3-oxoacyl-[acyl-carrier-protein] synthase II: 119590621; elongation of very long chain fatty acids protein 6: 119587077.
- Tetradecanoyl-[acp] <=> Tetradecanoic acid. Tetradecanoyl-[acp] + H2O <=> Acyl-carrier protein + Tetradecanoic acid (R08159, EC 3.1.2.14). Catalysed by fatty acid synthase, animal type: 119577867.
- Hexadecanoyl-[acp] <=> Hexadecanoic acid. Hexadecanoyl-[acp] + H2O <=> Acyl-carrier protein + Hexadecanoic acid (R01706, EC 2.3.1.85). Catalysed by fatty acid synthase, animal type: 119577867.
- Hexadecanoic acid <=> Palmitoyl-CoA. Palmitoyl-CoA + H2O <=> CoA + Hexadecanoic acid (R01274, EC 3.1.2.2, 3.1.2.22). Catalysed by acyl-coenzyme A thioesterase 1/2/4: 119592226; palmitoyl-protein thioesterase: Ppt2 (119585130), Ppt1 (119591787).
- Palmitoyl-CoA + Retinol <=> CoA + Retinyl palmitate (R02367, EC 2.3.1.76). Catalysed by diacylglycerol O-acyltransferase 1: mdy.
- Retinol <=> Retinal. Retinol + NAD+ <=> Retinal + NADH + H+ (R02124, EC 1.1.1.1, 1.1.1.105). Catalysed by S-(hydroxymethyl)glutathione dehydrogenase / alcohol dehydrogenase: 119594514, 119594516; all-trans-retinol dehydrogenase (NAD+): 119578351, 119581900, 119595782, 119595873, 119597933.
- Retinal <=> beta-Carotene. beta-Carotene + Oxygen <=> 2 Retinal (R00032, EC 1.13.11.63). Catalysed by beta-carotene 15,15'-dioxygenase: 119591004.
- Retinoate <=> all-trans-4-Hydroxyretinoic acid. Retinoate + [Reduced NADPH---hemoprotein reductase] + Oxygen <=> all-trans-4-Hydroxyretinoic acid + [Oxidized NADPH---hemoprotein reductase] + H2O (R08392, EC 1.14.14.1). Catalysed by cytochrome P450 family 3 subfamily A: 119581861.
- Links Retinol and Retinyl ester. Acyl-CoA + Retinol <=> CoA + Retinyl ester (R02366, EC 2.3.1.76). Catalysed by diacylglycerol O-acyltransferase 1: mdy.
- 11-cis-Retinol <=> 11-cis-Retinyl palmitate. Palmitoyl-CoA + 11-cis-Retinol <=> CoA + 11-cis-Retinyl palmitate (R08381, EC 2.3.1.76). Catalysed by diacylglycerol O-acyltransferase 1: mdy.
- Retinol <=> Retinal. Retinol + NADP+ <=> Retinal + NADPH + H+ (R08379, EC 1.1.1.300). Catalysed by dehydrogenase/reductase SDR family member 4: 119580904; retinol dehydrogenase 12: 119576707, 119578973, 119594599.
- Pantetheine 4'-phosphate <=> Dephospho-CoA. Dephospho-CoA + H2O <=> Pantetheine 4'-phosphate + AMP (R03036, EC 3.6.1.9). Catalysed by ectonucleotide pyrophosphatase/phosphodiesterase family member 1/3: 119569868, 119578007, 119580105.
- Acetyl-CoA <=> Malonyl-CoA. Malonyl-CoA <=> Acetyl-CoA + CO2 (R00233, EC 4.1.1.9). Catalysed by malonyl-CoA decarboxylase: 119574285.
- Malonyl-CoA <=> Very-long-chain 3-oxoacyl-CoA. Very-long-chain acyl-CoA + Malonyl-CoA <=> Very-long-chain 3-oxoacyl-CoA + CO2 + CoA (R10825, EC 2.3.1.199). Catalysed by elongation of very long chain fatty acids protein 6: 119587077; elongation of very long chain fatty acids protein 4: 119591311; elongation of very long chain fatty acids protein 7: 119594049.
- Acetoacetyl-CoA <=> Acetoacetate. Succinyl-CoA + Acetoacetate <=> Succinate + Acetoacetyl-CoA (R00410, EC 2.8.3.5). Catalysed by 3-oxoacid CoA-transferase: SCOT (119598195).
- Acetoacetyl-CoA <=> Acetoacetate. ATP + Acetoacetate + CoA <=> AMP + Diphosphate + Acetoacetyl-CoA (R01357, EC 6.2.1.16). Catalysed by acetoacetyl-CoA synthetase: 119597561.
- Cholesterol <=> 7-Dehydrocholesterol. Cholesterol + Oxygen + NADH + H+ <=> 7-Dehydrocholesterol + NAD+ + 2 H2O (R11007, EC 1.14.19.21). Catalysed by cholesterol 7-desaturase: nvd (119580273).
- Cholesterol <=> 7-Dehydrocholesterol. Cholesterol + Oxygen + NADPH + H+ <=> 7-Dehydrocholesterol + NADP+ + 2 H2O (R11008, EC 1.14.19.21). Catalysed by cholesterol 7-desaturase: nvd.
- Episterol <=> 5,7,24(28)-Ergostatrienol. Episterol + 2 Ferrocytochrome b5 + Oxygen + 2 H+ <=> 5,7,24(28)-Ergostatrienol + 2 Ferricytochrome b5 + 2 H2O (R07505). Catalysed by Delta7-sterol 5-desaturase: 119578856.
- 24-Methylenecholesterol <=> 24-epi-Campesterol. 24-Methylenecholesterol + NADPH + H+ <=> 24-epi-Campesterol + NADP+ (R11096, EC 1.3.1.-). Catalysed by Delta24-sterol reductase: 119575288.
- Carnosine <=> beta-Alanyl-N(pi)-methyl-L-histidine. S-Adenosyl-L-methionine + Carnosine <=> S-Adenosyl-L-homocysteine + beta-Alanyl-N(pi)-methyl-L-histidine (R02144, EC 2.1.1.22). Catalysed by carnosine N-methyltransferase: 119576149.
- beta-Alanine <=> Carnosine. Carnosine + H2O <=> beta-Alanine + L-Histidine (R01166, EC 3.4.13.18). Catalysed by cytosolic nonspecific dipeptidase: Cndp2 (119574574).
- 3-Oxopropanoate <=> beta-Alanine. beta-Alanine + 2-Oxoglutarate <=> 3-Oxopropanoate + L-Glutamate (R00908, EC 2.6.1.19). Catalysed by 4-aminobutyrate aminotransferase / (S)-3-amino-2-methylpropionate transaminase: Gabat.
- Methylmalonate <=> (R)-Methylmalonyl-CoA. Methylmalonate + CoA + ATP <=> (R)-Methylmalonyl-CoA + AMP + Diphosphate (R03383, EC 6.2.1.-). Catalysed by malonyl-CoA/methylmalonyl-CoA synthetase: Acsf3 (119575358).
- Propanoyl-CoA <=> 2-Methylacetoacetyl-CoA. Propanoyl-CoA + Acetyl-CoA <=> CoA + 2-Methylacetoacetyl-CoA (R00927, EC 2.3.1.16). Catalysed by acetyl-CoA acyltransferase 2: yip2; acetyl-CoA acyltransferase: 119576310.
- Propanoyl-CoA <=> Enzyme N6-(S-propyldihydrolipoyl)lysine. Propanoyl-CoA + Enzyme N6-(dihydrolipoyl)lysine <=> CoA + Enzyme N6-(S-propyldihydrolipoyl)lysine (R10998, EC 2.3.1.168). Catalysed by 2-oxoisovalerate dehydrogenase E2 component (dihydrolipoyl transacylase): Dbct.
- L-Glutamate <=> L-Glutamine. L-Glutamine + H2O <=> L-Glutamate + Ammonia (R00256, EC 3.5.1.2, 6.3.5.5). Catalysed by glutaminase: 119575265, 119592189; carbamoyl-phosphate synthase / aspartate carbamoyltransferase / dihydroorotase: 119580557.
- 2-Oxoglutaramate <=> 2-Oxoglutarate. 2-Oxoglutaramate + H2O <=> 2-Oxoglutarate + Ammonia (R00269, EC 3.5.1.3). Catalysed by omega-amidase: 119580048, 119580466.
- 2-Oxoglutarate <=> L-Glutamate. 2 L-Glutamate + NAD+ <=> L-Glutamine + 2-Oxoglutarate + NADH + H+ (R00093, EC 1.4.1.14). Catalysed by glutamate synthase (NADH): 119584663.
- L-Glutamate <=> (S)-1-Pyrroline-5-carboxylate. (S)-1-Pyrroline-5-carboxylate + NAD+ + 2 H2O <=> L-Glutamate + NADH + H+ (R00707, EC 1.2.1.88). Catalysed by 1-pyrroline-5-carboxylate dehydrogenase: P5CDh1.
- 2-Oxoglutarate <=> L-Glutamate. L-Glutamate + NAD+ + H2O <=> 2-Oxoglutarate + Ammonia + NADH + H+ (R00243, EC 1.4.1.3). Catalysed by glutamate dehydrogenase (NAD(P)+): Gdh.
- Glycine + 2-Oxoglutarate <=> Glyoxylate + L-Glutamate. Glycine + H2O + Oxygen <=> Glyoxylate + Ammonia + Hydrogen peroxide (R00366, EC 1.4.3.3). Catalysed by D-amino-acid oxidase: 119592050.
- Glyoxylate <=> Glycolate. Glycolate + NADP+ <=> Glyoxylate + NADPH + H+ (R00465, EC 1.1.1.79). Catalysed by glyoxylate/hydroxypyruvate reductase: 119591578.
- Glyoxylate <=> (4R)-4-Hydroxy-2-oxoglutarate. (4R)-4-Hydroxy-2-oxoglutarate <=> Pyruvate + Glyoxylate (R00471, EC 4.1.3.16). Catalysed by 4-hydroxy-2-oxoglutarate aldolase: 119597868.
- (4R)-4-Hydroxy-2-oxoglutarate <=> L-erythro-4-Hydroxyglutamate. L-erythro-4-Hydroxyglutamate + 2-Oxoglutarate <=> (4R)-4-Hydroxy-2-oxoglutarate + L-Glutamate (R05052, EC 2.6.1.1). Catalysed by aspartate aminotransferase, cytoplasmic: Got1; aspartate aminotransferase, mitochondrial: Got2.
- L-erythro-4-Hydroxyglutamate <=> L-1-Pyrroline-3-hydroxy-5-carboxylate. L-1-Pyrroline-3-hydroxy-5-carboxylate + NAD+ + 2 H2O <=> L-erythro-4-Hydroxyglutamate + NADH + H+ (R04444, EC 1.2.1.88). Catalysed by 1-pyrroline-5-carboxylate dehydrogenase: P5CDh1.
- L-erythro-4-Hydroxyglutamate <=> L-1-Pyrroline-3-hydroxy-5-carboxylate. L-1-Pyrroline-3-hydroxy-5-carboxylate + NADP+ + 2 H2O <=> L-erythro-4-Hydroxyglutamate + NADPH + H+ (R04445, EC 1.2.1.88). Catalysed by 1-pyrroline-5-carboxylate dehydrogenase: P5CDh1.
- L-erythro-4-Hydroxyglutamate <=> L-4-Hydroxyglutamate semialdehyde. L-erythro-4-Hydroxyglutamate + NADH + H+ <=> L-4-Hydroxyglutamate semialdehyde + NAD+ + H2O (R05051, EC 1.2.1.88). Catalysed by 1-pyrroline-5-carboxylate dehydrogenase: P5CDh1.
- L-Serine + Glyoxylate <=> Glycine + Hydroxypyruvate. L-Serine + Pyruvate <=> Hydroxypyruvate + L-Alanine (R00585, EC 2.6.1.51). Catalysed by alanine-glyoxylate transaminase / serine-glyoxylate transaminase / serine-pyruvate transaminase: Agxt.
- Pyridoxine <=> Pyridoxine phosphate. ATP + Pyridoxine <=> ADP + Pyridoxine phosphate (R01909, EC 2.7.1.35). Catalysed by pyridoxine kinase: 119592478.
- Pyridoxine <=> Pyridoxine phosphate. Pyridoxine + Orthophosphate <=> Pyridoxine phosphate + H2O (R01911, EC 3.1.3.74). Catalysed by pyridoxal phosphate phosphatase PHOSPHO2: 119594768.
- Hydroxypyruvate <=> 2-Hydroxy-3-oxopropanoate (R01394, EC 5.3.1.22). Catalysed by hydroxypyruvate isomerase: Gip (119581213).
- Glycine <=> L-2-Amino-3-oxobutanoic acid. Acetyl-CoA + Glycine <=> CoA + L-2-Amino-3-oxobutanoic acid (R00371, EC 2.3.1.29). Catalysed by glycine C-acetyltransferase: Gcat (119576373).
- Glycine <=> L-Threonine. L-Threonine <=> Glycine + Acetaldehyde (R00751, EC 4.1.2.48). Catalysed by threonine aldolase: 119574093, 119576812, 119581623, 119581624.
- L-Threonine <=> L-2-Amino-3-oxobutanoic acid. L-Threonine + NAD+ <=> L-2-Amino-3-oxobutanoic acid + NADH + H+ (R01465, EC 1.1.1.103). Catalysed by threonine 3-dehydrogenase: Tdh (119591391).
- 3-Cyano-L-alanine <=> L-Aspartate. 3-Cyano-L-alanine + 2 H2O <=> L-Aspartate + Ammonia (R00486, EC 3.5.5.4). Catalysed by beta-cyano-L-alanine hydratase/nitrilase: 119590156.
- D-Aspartate <=> Oxaloacetate. D-Aspartate + H2O + Oxygen <=> Oxaloacetate + Ammonia + Hydrogen peroxide (R00359, EC 1.4.3.1). Catalysed by D-aspartate oxidase: 119586289, 119586533.
- Acetate <=> Acetyl adenylate. ATP + Acetate <=> Diphosphate + Acetyl adenylate (R00316, EC 6.2.1.1). Catalysed by acetyl-CoA synthetase: 119579007, AcCoAS.
- Acetyl adenylate <=> Acetyl-CoA. Acetyl adenylate + CoA <=> AMP + Acetyl-CoA (R00236, EC 6.2.1.1). Catalysed by acetyl-CoA synthetase: 119579007, AcCoAS.
- Acetaldehyde <=> Acetate. Acetaldehyde + NAD+ + H2O <=> Acetate + NADH + H+ (R00710, EC 1.2.1.3). Catalysed by aldehyde dehydrogenase (NAD+): 119571262, 119576046, Aldh, 119584421; aldehyde dehydrogenase family 9 member A1: 119579016; aldehyde dehydrogenase family 7 member A1: Aldh7A1.
- Acetaldehyde <=> Acetate. Acetaldehyde + NADP+ + H2O <=> Acetate + NADPH + H+ (R00711, EC 1.2.1.5). Catalysed by aldehyde dehydrogenase (NAD(P)+): 119580779, 119592684, 119593413.
- Acetyl phosphate <=> Acetate. Acetyl phosphate + H2O <=> Acetate + Orthophosphate (R00317, EC 3.6.1.7). Catalysed by acylphosphatase: 119594390.
- Pyruvate <=> Acetyl-CoA. Pyruvate + CoA + NAD+ <=> Acetyl-CoA + CO2 + NADH + H+ (R00209, EC 1.2.1.104). Catalysed by pyruvate dehydrogenase E1 component subunit alpha: 119578680; pyruvate dehydrogenase E1 component subunit beta: Pdhb (119595718); pyruvate dehydrogenase E2 component (dihydrolipoyllysine-residue acetyltransferase): muc (119575029).
- Pyruvate <=> (S)-Lactate. (S)-Lactate + NAD+ <=> Pyruvate + NADH + H+ (R00703, EC 1.1.1.27). Catalysed by L-lactate dehydrogenase: 119585797, 119585801.
- Pyruvate <=> L-Cysteine. L-Cysteine + H2O <=> Hydrogen sulfide + Pyruvate + Ammonia (R00782, EC 4.4.1.1). Catalysed by cystathionine gamma-lyase: Cth.
- L-Cystine <=> Thiocysteine. L-Cystine + H2O <=> Pyruvate + Ammonia + Thiocysteine (R02408, EC 4.4.1.1). Catalysed by cystathionine gamma-lyase: Cth.
- L-Cysteate <=> 3-Sulfopyruvate. L-Cysteate + 2-Oxoglutarate <=> 3-Sulfopyruvate + L-Glutamate (R02433, EC 2.6.1.1). Catalysed by aspartate aminotransferase, cytoplasmic: Got1; aspartate aminotransferase, mitochondrial: Got2.
- Mercaptopyruvate <=> L-Cysteine. L-Cysteine + 2-Oxoglutarate <=> Mercaptopyruvate + L-Glutamate (R00895, EC 2.6.1.3). Catalysed by cysteine transaminase: 119570564, 119592531, 119592532.
- 3-Sulfinylpyruvate <=> 3-Sulfino-L-alanine. 3-Sulfino-L-alanine + 2-Oxoglutarate <=> 3-Sulfinylpyruvate + L-Glutamate (R02619, EC 2.6.1.1). Catalysed by aspartate aminotransferase, cytoplasmic: Got1; aspartate aminotransferase, mitochondrial: Got2.

Name of this pathway: Metabolic pathways - Penaeus monodon (black tiger shrimp)
KEGG pathway pmoo01100
